Tryptophan metabolism - Escherichia coli ABU 83972
KEGG pathway eab00380
Organism: Escherichia coli ABU 83972 (Prokaryotes > Bacteria > Enterobacteria > Escherichia)
Projected from a reference pathway through KEGG orthologs, so not all of it need apply to this organism.
Class: Metabolism > Amino acid metabolism

[Reactions]
* L-Tryptophan => Indole. L-Tryptophan + H2O <=> Indole + Pyruvate + Ammonia (R00673, EC 4.1.99.1). Catalysed by tryptophanase: tnaA (ECABU_c41910).
* 3-Hydroxyanthranilate => Cinnavalininate. 2 3-Hydroxyanthranilate + 4 Oxygen <=> Cinnavalininate + 2 Superoxide + 2 Hydrogen peroxide + 2 H+ (R02670, EC 1.11.1.21, 1.11.1.6). Catalysed by catalase: katE (ECABU_c19880); catalase-peroxidase: katG (ECABU_c44540).
* 2-Oxoadipate => Glutaryl-CoA. 2-Oxoadipate + CoA + NAD+ <=> Glutaryl-CoA + CO2 + NADH + H+ (R01933, EC 1.2.1.-). Catalysed by dihydrolipoyl dehydrogenase: lpdA (ECABU_c01290), ECABU_c45880; 2-oxoglutarate dehydrogenase E2 component (dihydrolipoamide succinyltransferase): sucB (ECABU_c07720), ECABU_c45870.
* Crotonoyl-CoA => (S)-3-Hydroxybutanoyl-CoA. (S)-3-Hydroxybutanoyl-CoA <=> Crotonoyl-CoA + H2O (R03026, EC 4.2.1.17). Catalysed by 3-hydroxyacyl-CoA dehydrogenase / enoyl-CoA hydratase / 3-hydroxybutyryl-CoA epimerase: fadJ (ECABU_c26730); 3-hydroxyacyl-CoA dehydrogenase / enoyl-CoA hydratase / 3-hydroxybutyryl-CoA epimerase / enoyl-CoA isomerase: fadB (ECABU_c43480).
* (S)-3-Hydroxybutanoyl-CoA => Acetoacetyl-CoA. (S)-3-Hydroxybutanoyl-CoA + NAD+ <=> Acetoacetyl-CoA + NADH + H+ (R01975, EC 1.1.1.35). Catalysed by 3-hydroxyacyl-CoA dehydrogenase / enoyl-CoA hydratase / 3-hydroxybutyryl-CoA epimerase: fadJ; 3-hydroxyacyl-CoA dehydrogenase / enoyl-CoA hydratase / 3-hydroxybutyryl-CoA epimerase / enoyl-CoA isomerase: fadB.
* Acetoacetyl-CoA => Acetyl-CoA. 2 Acetyl-CoA <=> CoA + Acetoacetyl-CoA (R00238, EC 2.3.1.9). Catalysed by acetyl-CoA C-acetyltransferase: atoB (ECABU_c25600), yqeF (ECABU_c31430).
